One subsystem of 74426.49 (emmamglass/PATHGENN), a genome-scale metabolic model of Collinsella aerofaciens: 9 reactions and 4 genes.
The model file names no subsystems; reactions are grouped by the subsystem or pathway that their identifiers have in BiGG, VMH, KEGG or MetaCyc, so a group may be only a fragment of its pathway.
Identifiers like caer:CSV91_07270 are KEGG genes, often of other species, which seem to stand in for this genome's matching genes.

1. Valine Transaminase, EC 2.6.1.42, 2.6.1.6
   L-Valine + 2-Oxoglutarate <=> L-Glutamate + 3-Methyl-2-oxobutanoate  (cytosol)
   Genes: caer:CSV91_07270

2. Isoleucine Transaminase, EC 2.6.1.42
   L-Isoleucine + 2-Oxoglutarate <=> L-Glutamate + 3MOP  (cytosol)
   Genes: caer:CSV91_07270

3. BRANCHED-CHAINAMINOTRANSFERLEU-RXN, EC 2.6.1.42, 2.6.1.6, 2.6.1.67
   L-Leucine + 2-Oxoglutarate <=> L-Glutamate + 4MOP  (cytosol)
   Genes: caer:CSV91_07270

4. 3-methyl-2-oxobutanoate dehydrogenase, 4-Methyl-2-oxopentanoate transforming, EC 1.2.4.4
   4MOP + TPP + H+ <=> 3-Methyl-1-hydroxybutyl-TPP + CO2  (cytosol)
   Genes: sta:STHERM_c19760

5. 3-methyl-2-oxobutanoate dehydrogenase, 3-Methyl-2-oxopentanoate transforming, EC 1.2.4.4
   3MOP + TPP + H+ <=> 2-Methyl-1-hydroxybutyl-TPP + CO2  (cytosol)
   Genes: sta:STHERM_c19760

6. 3-methyl-2-oxobutanoate dehydrogenase, EC 1.2.4.4
   TPP + H+ + 3-Methyl-2-oxobutanoate <=> CO2 + 2-Methyl-1-hydroxypropyl-TPP  (cytosol)
   Genes: sta:STHERM_c19760

7. 3-methyl-2-oxobutanoate dehydrogenase, 2-Methyl-1-hydroxypropyl-ThPP transforming, EC 1.2.4.4
   2-Methyl-1-hydroxypropyl-TPP + Lipoamide <=> TPP + S-(2-Methylpropionyl)-dihydrolipoamide  (cytosol)
   Genes: sta:STHERM_c19760

8. (S)-Methylmalonate semialdehyde:NAD+ oxidoreductase, EC 1.2.1.3
   3-Oxo-2-methylpropanoate + H2O + NAD <=> Methylmalonate + NADH + 2 H+  (cytosol)
   Genes: caer:CSV91_00490

9. 3-Hydroxy-2-methylpropanoate:NAD+ oxidoreductase, EC 1.1.1.31, 1.1.1.35
   (2R)-3-hydroxy-2-methylpropanoate + NAD <=> (2S)-2-methyl-3-oxopropanoate + NADH + H+  (cytosol)
   Genes: caer:CSV91_06340

Genes: sta:STHERM_c19760, caer:CSV91_07270, caer:CSV91_00490, caer:CSV91_06340

Subsystem: Valine, leucine and isoleucine degradation